One subsystem of Path2Models BMID000000140362, a genome-scale metabolic model of Rhodococcus sp. (strain RHA1): 10 reactions and 74 genes.
The model assigns no subsystems; reactions are grouped by the KEGG pathway of their KEGG reaction, so a group may be only a fragment of its pathway. Arrows are two-way because the pipeline did not curate directions.

reaction | equation | compartment | EC | gene rule | PMID
3-methylcrotonyl-CoA:acetyl-CoA C-acyltransferase | CoA + 5-methyl-3-oxo-4-hexenoyl-CoA <-> acetyl-CoA(4-) + 3-methylbut-2-enoyl-CoA | intracellular | 2.3.1.16 | RHA1_ro02294 or RHA1_ro03951 or RHA1_ro05543 or RHA1_ro06853 or RHA1_ro10318 or RHA1_ro11185 | -
7-methyl-3-oxo-6-octenoyl-CoA:acetyl-CoA C-acyltransferase | CoA + 7-methyl-3-oxooct-6-enoyl-CoA OK <-> acetyl-CoA(4-) + 5-methylhex-4-enoyl-CoA | intracellular | 2.3.1.-, 2.3.1.16 | RHA1_ro02294 or RHA1_ro03951 or RHA1_ro05543 or RHA1_ro06853 or RHA1_ro10318 or RHA1_ro11185 | -
R08092 | FADH2 + (2E)-5-methylhexa-2,4-dienoyl-CoA <-> 5-methylhex-4-enoyl-CoA + FAD | intracellular | 1.3.99.- | RHA1_ro00303 or RHA1_ro00759 or RHA1_ro01033 or RHA1_ro01541 or RHA1_ro01910 or RHA1_ro01911 or RHA1_ro01929 or RHA1_ro02336 or RHA1_ro02736 or RHA1_ro02871 or RHA1_ro03027 or RHA1_ro04483 or RHA1_ro04484 or RHA1_ro04485 or RHA1_ro04591 or RHA1_ro04592 or RHA1_ro04593 or RHA1_ro05100 or RHA1_ro05144 or RHA1_ro05203 or RHA1_ro05825 or RHA1_ro06097 or RHA1_ro06400 or RHA1_ro07073 or RHA1_ro08153 or RHA1_ro09030 or RHA1_ro10332 or RHA1_ro11183 | -
3-hydroxy-5-methylhex-4-enoyl-CoA hydro-lyase | H2O + (2E)-5-methylhexa-2,4-dienoyl-CoA <-> 3-hydroxy-5-methylhex-4-enoyl-CoA | intracellular | 4.2.1.-, 4.2.1.17 | RHA1_ro01538 or RHA1_ro01540 or RHA1_ro01928 or RHA1_ro02286 or RHA1_ro04094 or RHA1_ro04205 or RHA1_ro04249 or RHA1_ro04252 or RHA1_ro04398 or RHA1_ro04652 or RHA1_ro04688 or RHA1_ro05033 or RHA1_ro06453 or RHA1_ro07071 or RHA1_ro09031 or RHA1_ro10312 or RHA1_ro10427 | -
3-hydroxy-5-methylhex-4-enoyl-CoA:NAD+ oxidoreductase | H(+) + NADH(2-) + 5-methyl-3-oxo-4-hexenoyl-CoA <-> 3-hydroxy-5-methylhex-4-enoyl-CoA + NAD(+) | intracellular | 1.1.1.35 | RHA1_ro04205 | -
R08087 | H2O + (R)-(+)-citronellal + NAD(+) <-> H(+) + H(+) + NADH(2-) + citronellate | intracellular | 1.2.1.- | RHA1_ro00308 or RHA1_ro02647 or RHA1_ro02660 or RHA1_ro02892 or RHA1_ro03081 or RHA1_ro03284 or RHA1_ro03358 or RHA1_ro03553 or RHA1_ro05289 or RHA1_ro05322 or RHA1_ro05333 or RHA1_ro05385 or RHA1_ro05599 or RHA1_ro05714 or RHA1_ro08019 or RHA1_ro11177 | -
R08096 | H2O + (S)-(-)-citronellal + NAD(+) <-> H(+) + H(+) + NADH(2-) + citronellate | intracellular | 1.2.1.- | RHA1_ro00308 or RHA1_ro02647 or RHA1_ro02660 or RHA1_ro02892 or RHA1_ro03081 or RHA1_ro03284 or RHA1_ro03358 or RHA1_ro03553 or RHA1_ro05289 or RHA1_ro05322 or RHA1_ro05333 or RHA1_ro05385 or RHA1_ro05599 or RHA1_ro05714 or RHA1_ro08019 or RHA1_ro11177 | -
R08086 | 2 H(+) + NADH(2-) + geranate <-> geranial + H2O + NAD(+) | intracellular | 1.2.1.-, 1.2.1.86 | RHA1_ro00308 or RHA1_ro02647 or RHA1_ro02660 or RHA1_ro02892 or RHA1_ro03081 or RHA1_ro03284 or RHA1_ro03358 or RHA1_ro03553 or RHA1_ro05289 or RHA1_ro05322 or RHA1_ro05333 or RHA1_ro05385 or RHA1_ro05599 or RHA1_ro05714 or RHA1_ro08019 or RHA1_ro11177 | -
R08097 | H2O + cis-geranoyl-CoA(4-) <-> H(+) + CoA + geranate | intracellular | 2.8.3.- | RHA1_ro03495 or RHA1_ro04650 or RHA1_ro04651 or RHA1_ro10157 or RHA1_ro11179 | -
3-hydroxy-3-(4-methylpent-3-en-1-yl)glutaryl-CoA acetate-lyase (7-methyl-3-oxooct-6-enoyl-CoA-forming) | 4 H(+) + acetate + 7-methyl-3-oxooct-6-enoyl-CoA OK <-> 4 H(+) + 3-hydroxy-3-(4-methylpent-3-en-1-yl)glutaryl-CoA(5-) | intracellular | 4.1.3.26, 4.1.3.4 | RHA1_ro04924 or RHA1_ro05078 | -

Genes: RHA1_ro02294, RHA1_ro03951, RHA1_ro05543, RHA1_ro06853, RHA1_ro10318, RHA1_ro11185, RHA1_ro04205, RHA1_ro00303, RHA1_ro00759, RHA1_ro01033, RHA1_ro01541, RHA1_ro01910, RHA1_ro01911, RHA1_ro01929, RHA1_ro02336, RHA1_ro02736, RHA1_ro02871, RHA1_ro03027, RHA1_ro04483, RHA1_ro04484, RHA1_ro04485, RHA1_ro04591, RHA1_ro04592, RHA1_ro04593, RHA1_ro05100, RHA1_ro05144, RHA1_ro05203, RHA1_ro05825, RHA1_ro06097, RHA1_ro06400, RHA1_ro07073, RHA1_ro08153, RHA1_ro09030, RHA1_ro10332, RHA1_ro11183, RHA1_ro01538, RHA1_ro01540, RHA1_ro01928, RHA1_ro02286, RHA1_ro04094, RHA1_ro04249, RHA1_ro04252, RHA1_ro04398, RHA1_ro04652, RHA1_ro04688, RHA1_ro05033, RHA1_ro06453, RHA1_ro07071, RHA1_ro09031, RHA1_ro10312, RHA1_ro10427, RHA1_ro00308, RHA1_ro02647, RHA1_ro02660, RHA1_ro02892, RHA1_ro03081, RHA1_ro03284, RHA1_ro03358, RHA1_ro03553, RHA1_ro05289, RHA1_ro05322, RHA1_ro05333, RHA1_ro05385, RHA1_ro05599, RHA1_ro05714, RHA1_ro08019, RHA1_ro11177, RHA1_ro03495, RHA1_ro04650, RHA1_ro04651, RHA1_ro10157, RHA1_ro11179, RHA1_ro04924, RHA1_ro05078

Subsystem: Geraniol degradation